Pathway: Tyrosine metabolism - Chryseobacterium sp. POL2
KEGG pathway chrp00350
Organism: Chryseobacterium sp. POL2 (Prokaryotes > Bacteria > Bacteroidota > Chryseobacterium)
Derived from the reference map by orthology, which does not show that the pathway is active here.
Only part of this genome's gene assignments is listed here.
Class: Metabolism > Amino acid metabolism

## Reactions
* 4-Fumarylacetoacetate => Acetoacetate + Fumarate. Acetoacetate + Fumarate <=> 4-Fumarylacetoacetate + H2O (R01364, EC 3.7.1.2). Catalysed by fumarylacetoacetase: fahA (G6R40_05270).
